Reactions with no subsystem in Saccharomyces cerevisiae (part 1 of 2)
Subsystem of Saccharomyces cerevisiae-M-839.6428285154682 (SandraCastilloPriego/CarveFungi), a genome-scale metabolic model of Saccharomyces cerevisiae. It holds 241 reactions and 77 genes.

- (S)-2-acetyl-2-hydroxybutanoate + H+ + NADPH(4-) -> (2R,3R)-2,3-dihydroxy-3-methylpentanoate + NADP(3-) in the mitochondrion. (1.1.1.86), encoded by NP_013459.1.
- 3-hexaprenyl-4-aminobenzoate + H+ + NADPH(4-) + dioxygen -> 3-hexaprenyl-4,5-dihydroxybenzoate + H2O + NADP(3-) in the mitochondrion. (1.14.13.-), no gene assigned.
- benzoate(1-) + H+ + NADPH(4-) + dioxygen -> 4-hydroxybenzoate + H2O + NADP(3-) in the cytosol. (1.14.13.12), no gene assigned.
- 4alpha-methylzymosterol + 2 ferrocytochrome b5 + 2 H+ + dioxygen -> 4alpha-hydroxymethyl-5alpha-cholesta-8,24-dien-3beta-ol + 2 ferricytochrome b5 + H2O in the endoplasmic reticulum. methylsterol monooxygenase (1.14.18.9), no gene assigned.
- 4alpha-hydroxymethyl-5alpha-cholesta-8,24-dien-3beta-ol + 2 ferrocytochrome b5 + 2 H+ + dioxygen -> 4alpha-formyl-5alpha-cholesta-8,24-dien-3beta-ol + 2 ferricytochrome b5 + 2 H2O in the endoplasmic reticulum. methylsterol monooxygenase (1.14.18.9), no gene assigned.
- 4alpha-formyl-5alpha-cholesta-8,24-dien-3beta-ol + 2 ferrocytochrome b5 + H+ + dioxygen -> 2 ferricytochrome b5 + H2O + 4alpha-carboxy-5alpha-cholesta-8,24-dien-3beta-ol in the endoplasmic reticulum. methylsterol monooxygenase (1.14.18.9), no gene assigned.
- NADP(3-) + 4alpha-carboxy-5alpha-cholesta-8,24-dien-3beta-ol -> CO2 + NADPH(4-) + zymosterone + H+ in the endoplasmic reticulum. sterol-4alpha-carboxylate 3-dehydrogenase (decarboxylating) (1.1.1.170), no gene assigned.
- 2 H+ + lanosterol + 3 NADPH(4-) + 3 dioxygen -> 4,4-dimethyl-5alpha-cholesta-8,14,24-trien-3beta-ol + formate + 4 H2O + 3 NADP(3-) in the endoplasmic reticulum. (1.14.13.70|1.14.14.154), no gene assigned.
- 4alpha-formyl-5alpha-cholesta-8,24-dien-3beta-ol + NADPH(4-) + dioxygen + H+ -> H2O + NADP(3-) + 4alpha-carboxy-5alpha-cholesta-8,24-dien-3beta-ol in the endoplasmic reticulum. 4alpha-methylsterol monooxygenase (1.14.18.9|1.14.13.72), no gene assigned.
- (2E)-docosenoyl-CoA + H+ + NADPH(4-) -> behenoyl-CoA(4-) + NADP(3-) in the endoplasmic reticulum. (1.3.1.93), no gene assigned.
- behenoyl-CoA(4-) + malonyl-CoA(5-) + H+ -> 3-oxo-tetracosanoyl-CoA + CO2 + coenzyme A(4-) in the endoplasmic reticulum. very-long-chain acyl-CoA:malonyl-CoA C-acyltransferase (decarboxylating) (2.3.1.199), no gene assigned.
- H+ + NADPH(4-) + (2E)-tetracosenoyl-CoA -> NADP(3-) + tetracosanoyl-CoA in the endoplasmic reticulum. (1.3.1.93), no gene assigned.
- 4alpha-hydroxymethyl-4beta-methyl-5alpha-cholesta-8,24-dien-3beta-ol + 2 ferrocytochrome b5 + 2 H+ + dioxygen -> 4alpha-formyl-4beta-methyl-5alpha-cholesta-8,24-dien-3beta-ol + 2 ferricytochrome b5 + 2 H2O in the endoplasmic reticulum. methylsterol monooxygenase (1.14.18.9), no gene assigned.
- 4alpha-formyl-4beta-methyl-5alpha-cholesta-8,24-dien-3beta-ol + 2 ferrocytochrome b5 + H+ + dioxygen -> 4beta-methylzymosterol-4alpha-carboxylate + 2 ferricytochrome b5 + H2O in the endoplasmic reticulum. methylsterol monooxygenase (1.14.18.9), no gene assigned.
- NADPH(4-) + (2E)-decenoyl-[acp] -> H+ + NADP(3-) + decanoyl-[acp] in the cytosol. enoyl-[acyl-carrier-protein] reductase (NADPH) (1.3.1.10|1.3.1.39|1.3.1.104), no gene assigned.
- NADPH(4-) + (2E)-dodecenoyl-[acp] -> H+ + NADP(3-) + dodecanoyl-[acp] in the cytosol. enoyl-[acyl-carrier-protein] reductase (NADPH) (1.3.1.10|1.3.1.39|1.3.1.104), no gene assigned.
- NADPH(4-) + (2E)-hexadecenoyl-[acp] -> H+ + NADP(3-) + palmitoyl-[acp] in the cytosol. enoyl-[acyl-carrier-protein] reductase (NADPH) (1.3.1.10|1.3.1.39|1.3.1.104), no gene assigned.
- palmitoyl-[acp] + malonyl-[acp] -> 3-oxo-stearoyl-[acp] + holo-[acp] + CO2 + H+ in the cytosol. beta-ketoacyl synthetase (2.3.1.41) (EC 2.3.1.85, 2.3.1.86, 2.3.1.179, 2.3.1.-), encoded by NP_012739.1.
- NADPH(4-) + (2E)-octadecenoyl-[acp] -> H+ + NADP(3-) + stearoyl-[acp] in the cytosol. enoyl-[acyl-carrier-protein] reductase (NADPH) (1.3.1.10|1.3.1.39|1.3.1.104), no gene assigned.
- NADPH(4-) + (2E)-tetradecenoyl-[acp] -> H+ + NADP(3-) + tetradecanoyl-[acp] in the cytosol. enoyl-[acyl-carrier-protein] reductase (NADPH) (1.3.1.10|1.3.1.39|1.3.1.104), no gene assigned.
- NADPH(4-) + (2E)-hexenoyl-[acp] -> H+ + hexanoyl-[acp] + NADP(3-) in the cytosol. enoyl-[acyl-carrier-protein] reductase (NADPH) (1.3.1.10|1.3.1.39|1.3.1.104), no gene assigned.
- hexanoyl-[acp] + malonyl-[acp] -> 3-oxo-octanoyl-[acp] + holo-[acp] + CO2 + 3 H+ in the cytosol. beta-ketoacyl synthetase (2.3.1.41) (EC 2.3.1.85, 2.3.1.86, 2.3.1.179, 2.3.1.-), encoded by NP_012739.1.
- NADPH(4-) + (2E)-octenoyl-[acp] -> H+ + NADP(3-) + octanoyl-[acp] in the cytosol. enoyl-[acyl-carrier-protein] reductase (NADPH) (1.3.1.10|1.3.1.39|1.3.1.104), no gene assigned.
- octanoyl-[acp] + malonyl-[acp] + H+ -> 3-oxo-decanoyl-[acp] + holo-[acp] + CO2 in the cytosol. beta-ketoacyl synthetase (2.3.1.41) (EC 2.3.1.85, 2.3.1.86, 2.3.1.179, 2.3.1.-), encoded by NP_012739.1.
- (2E)-butenoyl-[acp] + NADPH(4-) -> butyryl-[acp] + H+ + NADP(3-) in the cytosol. enoyl-[acyl-carrier-protein] reductase (NADPH) (1.3.1.10|1.3.1.39|1.3.1.104), no gene assigned.
- (S)-dihydroorotate + dioxygen -> hydrogen peroxide + orotate in the cytosol. dihydroorotate dehydrogenase, molecular oxygen can replace fumarate (1.3.98.1), encoded by NP_012706.1.
- ferricytochrome c + 2 NADPH(4-) -> ferrocytochrome c + H+ + 2 NADP(3-) in the cytosol. NADPH:ferricytochrome oxidoreductase (1.6.2.4), encoded by NP_011908.1.
- 0.253 (1->3)-beta-D-glucan 1 g [cytosol] + 0.048 ash 1 g [cytosol] + 60 ATP(4-) [cytosol] + 0.01 chitin 1 g [cytosol] + 0.005 DNA 1 g [cytosol] + 0.1 glycogen 1 g [cytosol] + 60 H2O [cytosol] + 0.07 Mannan [cytosol] + 0.075 lipid [cytosol] + 0.36 protein [cytosol] + 0.058 RNA 1 g [cytosol] + 0.001 sterol [endoplasmic reticulum] + 0.015 Trehalose 1 g [cytosol] + 0.0001 ferricytochrome c [cytosol] + 0.0001 ferrocytochrome c [cytosol] + 0.0001 retinoate [cytosol] + 0.0001 thiamine(+) triphosphate(4-) [cytosol] + 0.0001 riboflavin(1-) [cytosol] + 0.0001 biotinate [cytosol] + 0.0001 ubiquinone-6 [mitochondrion] + 0.0001 coenzyme A(4-) [cytosol] + 0.0001 (6S)-5,6,7,8-tetrahydrofolate [cytosol] -> 60 ADP(3-) [cytosol] + biomass 1 gDCW [cytosol] + 60 H+ [cytosol] + 60 phosphate [cytosol]. BIOMASS - artificial, no gene assigned.
- (2E)-icosanoyl-CoA + malonyl-CoA(5-) -> 3-oxo-docosanoyl-CoA(4-) + CO2 + coenzyme A(4-) in the endoplasmic reticulum. very-long-chain acyl-CoA:malonyl-CoA C-acyltransferase (decarboxylating) (2.3.1.199), no gene assigned.
- malonyl-CoA(5-) + stearoyl-CoA(4-) + H+ -> 3-oxo-icosanoyl-CoA(4-) + CO2 + coenzyme A(4-) in the endoplasmic reticulum. acyl-[acyl-carrier-protein]:malonyl-[acyl-carrier-protein] C-acyltransferase (decarboxylating) (2.3.1.41) (EC 2.3.1.85, 2.3.1.86, 2.3.1.179, 2.3.1.-), no gene assigned.
- acetyl-CoA(4-) + ethanol -> ethyl acetate + coenzyme A(4-) in the cytosol. Acetyl-CoA:alcohol O-acetyltransferase (2.3.1.84) (EC 2.3.1.268), encoded by NP_011693.1 or NP_015022.3.
- ATP(4-) + coenzyme A(4-) + hexanoate -> AMP(2-) + hexanoyl-CoA(4-) + diphosphate(3-) in the cytosol. medium-chain acyl-CoA ligase (6.2.1.1|6.2.1.2), encoded by NP_009347.1 or NP_013254.1.
- AMP(2-) + UTP(4-) -> ADP(3-) + UDP(3-) in the cytosol. Uridine triphosphate:AMP phosphotransferase (2.7.4.10), encoded by NP_011097.3.
- H+ + phosphonatoenolpyruvate + UDP(3-) -> pyruvate + UTP(4-) in the cytosol. (2.7.1.40), encoded by NP_014992.3 or NP_009362.1.
- L-valine zwitterion + pyruvate -> 3-methyl-2-oxobutanoate + L-alanine zwitterion in the cytosol. 2.6.1.-|2.6.1.66, no gene assigned.
- beta-D-fructofuranose 6-phosphate(2-) + UTP(4-) -> beta-D-fructofuranose 1,6-bisphosphate(4-) + H+ + UDP(3-) in the cytosol. ATP:D-fructose-6-phosphate 1-phosphotransferase (2.7.1.11), encoded by NP_011756.1 or NP_013932.1.
- sedoheptulose 7-phosphate(2-) + UTP(4-) -> H+ + sedoheptulose 1,7-bisphosphate(4-) + UDP(3-) in the cytosol. (2.7.1.11), encoded by NP_011756.1 or NP_013932.1.
- UMP(2-) + UTP(4-) -> 2 UDP(3-) in the cytosol. (2.7.4.3), encoded by NP_011097.3 or NP_010115.1 or NP_012603.1 or NP_010512.1.
- 0.716 ATP(4-) + 0.697 CTP(4-) + 0.718 GTP(4-) + H2O + 3.064 H+ + 0.934 UTP(4-) -> 3.064 diphosphate(3-) + RNA 1 g in the cytosol. artificial, no gene assigned.
- 2E,4E-tetradecadienoic acid + coenzyme A(4-) + ATP(4-) <-> (2E,4Z)-tetradecadienoyl-CoA + AMP(2-) + diphosphate(3-) + H+ in the cytosol. (2E,4Z)-tetradecadienoyl-CoA transport, no gene assigned.
- (2E,4Z)-tetradecadienoyl-CoA <-> 2E,4E-tetradecadienoic acid in the cytosol. (2E,4Z)-tetradecadienoyl-CoA transport, no gene assigned.
- AMP(2-) + H2O -> adenosine + phosphate in the cytosol. 5'-nucleotidase (EC 3.1.3.5, 3.1.3.99), encoded by NP_013652.1.
- adenosine + phosphate <-> adenine + alpha-D-ribose 1-phosphate(2-) in the cytosol. purine-nucleoside phosphorylase (2.4.2.1), encoded by NP_013310.1.
- H2O + hexanoyl-CoA(4-) -> coenzyme A(4-) + H+ + hexanoate in the cytosol. acyl-CoA hydrolase (3.1.2.2|3.1.2.20), no gene assigned.
- ATP(4-) + coenzyme A(4-) + (3Z)-octenoate -> AMP(2-) + (3Z)-octenoyl-CoA + diphosphate(3-) in the cytosol. long-chain-fatty-acid:CoA ligase (AMP-forming) (6.2.1.3), encoded by NP_013974.1 or NP_012257.1 or NP_014962.3 or NP_010931.3.
- ATP(4-) + coenzyme A(4-) + (9Z,12Z,15Z)-alpha-linolenate + 2 H+ -> AMP(2-) + (9Z,12Z,15Z)-alpha-linolenoyl-CoA + diphosphate(3-) in the cytosol. long-chain-fatty-acid:CoA ligase (AMP-forming) (6.2.1.3), encoded by NP_013974.1 or NP_012257.1 or NP_014962.3 or NP_010931.3.
- H2O + (9Z,12Z,15Z)-alpha-linolenoyl-CoA -> coenzyme A(4-) + 3 H+ + (9Z,12Z,15Z)-alpha-linolenate in the cytosol. acyl-CoA hydrolase (3.1.2.2|3.1.2.20), no gene assigned.
- ATP(4-) + coenzyme A(4-) + (9Z,12Z)-linoleate -> AMP(2-) + (9Z,12Z)-linoleoyl-CoA + diphosphate(3-) in the cytosol. long-chain-fatty-acid:CoA ligase (AMP-forming) (6.2.1.3), encoded by NP_013974.1 or NP_012257.1 or NP_014962.3 or NP_010931.3.
- H2O + (9Z,12Z)-linoleoyl-CoA -> coenzyme A(4-) + H+ + (9Z,12Z)-linoleate in the cytosol. acyl-CoA thioesterase (3.1.2.2|3.1.2.20), no gene assigned.
- ATP(4-) + coenzyme A(4-) + (9Z)-oleate -> AMP(2-) + (9Z)-oleoyl-CoA + diphosphate(3-) + H+ in the cytosol. long-chain-fatty-acid:CoA ligase (AMP-forming) (6.2.1.3), encoded by NP_013974.1 or NP_012257.1 or NP_014962.3 or NP_010931.3.
- 0.5665 (9Z)-palmitoleoyl-CoA + 0.2503 (9Z)-oleoyl-CoA + 0.1533 palmitoyl-CoA(4-) + 0.0184 stearoyl-CoA(4-) + 0.0115 myristoyl-CoA(4-) -> acyl-CoA in the cytosol. artificial, no gene assigned.
- ATP(4-) + butyrate + coenzyme A(4-) -> AMP(2-) + butyryl-CoA(4-) + diphosphate(3-) in the cytosol. medium-chain acyl-CoA ligase (6.2.1.1|6.2.1.2), encoded by NP_009347.1 or NP_013254.1.
- H2O + butyryl-CoA(4-) -> coenzyme A(4-) + H+ + butyrate in the cytosol. acyl-CoA hydrolase (3.1.2.2|3.1.2.20), no gene assigned.
- butyrate + NAD(1-) -> crotanate + H+ + NADH(2-) in the cytosol. 1.3.1.-|1.3.1.31, no gene assigned.
- 4-hydroxybenzaldehyde + NADH(2-) + H+ -> 4-hydroxybenzyl alcohol + NAD(1-) in the cytosol. alcohol dehydrogenase (1.1.1.-), no gene assigned.
- 4-hydroxybenzyl alcohol + dioxygen -> 4-hydroxybenzaldehyde + hydrogen peroxide in the cytosol. (1.2.3.-), no gene assigned.
- H2O + L-histidinol(1+) + 2 NAD(1-) -> 3 H+ + L-histidine zwitterion + 2 NADH(2-) in the cytosol. L-histidinol:NAD+ oxidoreductase (1.1.1.23), encoded by NP_009900.2.
- 2,4-dihydroxybenzoate + NADH(2-) + dioxygen + 2 H+ -> benzene-1,2,4-triol + NAD(1-) + CO2 + H2O in the cytosol. (1.14.13.-), no gene assigned.
- phosphate + NAD(1-) -> ADP-D-ribose 1',2'-cyclic phosphate(3-) + nicotinamide + H2O in the cytosol. 2'-phosphotransferase (2.7.1.160), no gene assigned.
- nicotinamide + S-adenosyl-L-methionine zwitterion -> 1-methylnicotinamide + S-adenosyl-L-homocysteine zwitterion + H+ in the cytosol. 2.1.1.1, encoded by NP_013387.1.
- ATP(4-) + coenzyme A(4-) + decanoate -> AMP(2-) + decanoyl-CoA + diphosphate(3-) in the cytosol. long-chain-fatty-acid:CoA ligase (AMP-forming) (6.2.1.3), encoded by NP_013974.1 or NP_012257.1 or NP_014962.3 or NP_010931.3.
- H2O + decanoyl-CoA -> coenzyme A(4-) + H+ + decanoate in the cytosol. acyl-CoA hydrolase (3.1.2.2|3.1.2.20), no gene assigned.
- ATP(4-) + coenzyme A(4-) + undecanoate -> AMP(2-) + diphosphate(3-) + undecanoyl-CoA + 2 H+ in the cytosol. long-chain-fatty-acid:CoA ligase (AMP-forming) (6.2.1.3), encoded by NP_013974.1 or NP_012257.1 or NP_014962.3 or NP_010931.3.
- undecanoyl-CoA + H2O + H+ -> undecanoate + coenzyme A(4-) in the cytosol. acyl-CoA hydrolase (3.1.2.2|3.1.2.20), no gene assigned.
- ATP(4-) + coenzyme A(4-) + dodecanoate -> AMP(2-) + dodecanoyl-CoA + diphosphate(3-) in the cytosol. long-chain-fatty-acid:CoA ligase (AMP-forming) (6.2.1.3), encoded by NP_013974.1 or NP_012257.1 or NP_014962.3 or NP_010931.3.
- H2O + dodecanoyl-CoA -> coenzyme A(4-) + H+ + dodecanoate in the cytosol. acyl-CoA hydrolase (3.1.2.2|3.1.2.19|3.1.2.20), no gene assigned.
- ATP(4-) + coenzyme A(4-) + tetradecanoate -> AMP(2-) + diphosphate(3-) + myristoyl-CoA(4-) in the cytosol. long-chain-fatty-acid:CoA ligase (AMP-forming) (6.2.1.3), encoded by NP_013974.1 or NP_012257.1 or NP_014962.3 or NP_010931.3.
- ATP(4-) + coenzyme A(4-) + palmitate -> AMP(2-) + palmitoyl-CoA(4-) + diphosphate(3-) in the cytosol. long-chain-fatty-acid---CoA ligase (6.2.1.3), encoded by NP_013974.1 or NP_012257.1 or NP_014962.3 or NP_010931.3.
- ATP(4-) + coenzyme A(4-) + (9Z)-hexadecenoate -> AMP(2-) + (9Z)-palmitoleoyl-CoA + diphosphate(3-) in the cytosol. long-chain-fatty-acid---CoA ligase (6.2.1.3), encoded by NP_013974.1 or NP_012257.1 or NP_014962.3 or NP_010931.3.
- ATP(4-) + coenzyme A(4-) + H+ + stearate -> AMP(2-) + diphosphate(3-) + stearoyl-CoA(4-) in the cytosol. long-chain-fatty-acid---CoA ligase (6.2.1.3), encoded by NP_013974.1 or NP_012257.1 or NP_014962.3 or NP_010931.3.
- ATP(4-) + coenzyme A(4-) + heptanoate -> AMP(2-) + heptanoyl-CoA + diphosphate(3-) in the cytosol. long-chain-fatty-acid---CoA ligase (6.2.1.3), encoded by NP_013974.1 or NP_012257.1 or NP_014962.3 or NP_010931.3.
- heptanoyl-CoA + H2O -> heptanoate + coenzyme A(4-) + H+ in the cytosol. acyl-CoA hydrolase (3.1.2.2|3.1.2.20), no gene assigned.
- ATP(4-) + coenzyme A(4-) + octanoate -> AMP(2-) + octanoyl-CoA(4-) + diphosphate(3-) in the cytosol. long-chain-fatty-acid---CoA ligase (6.2.1.3), encoded by NP_013974.1 or NP_012257.1 or NP_014962.3 or NP_010931.3.
- H2O + octanoyl-CoA(4-) -> coenzyme A(4-) + H+ + octanoate in the cytosol. acyl-CoA hydrolase (3.1.2.2|3.1.2.20), no gene assigned.
- ATP(4-) + coenzyme A(4-) + nooate -> AMP(2-) + nooyl-CoA + diphosphate(3-) in the cytosol. long-chain-fatty-acid---CoA ligase (6.2.1.3), encoded by NP_013974.1 or NP_012257.1 or NP_014962.3 or NP_010931.3.
- nooyl-CoA + H2O -> nooate + coenzyme A(4-) + H+ in the cytosol. acyl-CoA hydrolase (3.1.2.2|3.1.2.20), no gene assigned.
- dolichyl D-mannosyl phosphate -> dolichyl phosphate + Mannan in the endoplasmic reticulum. mannosyl transferase (2.4.1.-), no gene assigned.
- H2O + UDP-D-glucose(2-) -> Glycogen + 3 H+ + UDP(3-) in the cytosol. (2.4.1.11) (EC 2.4.1.186), encoded by NP_012984.2 or NP_013359.1 or NP_116670.1.
- Glycogen + phosphate -> alpha-D-glucose 1-phosphate(2-) in the cytosol. (2.4.1.1), encoded by NP_015486.1.
- alpha-D-glucose 1-phosphate(2-) + ATP(4-) + H+ -> ADP-alpha-D-glucose + diphosphate(3-) in the cytosol. 2.7.7.-|2.7.7.27, no gene assigned.
- ADP-alpha-D-glucose + alpha-D-glucose 6-phosphate(2-) -> ADP(3-) + alpha,alpha-trehalose 6-phosphate(2-) + H+ in the cytosol. 2.4.1.347, encoded by NP_013608.1 or NP_013988.1.
- Glycogen + H2O -> alpha-D-glucose in the cytosol. (3.2.1.3) (EC 3.2.1.33, 2.4.1.25), encoded by NP_015510.1 or NP_012167.3.
- dATP(4-) + alpha-D-glucose -> dADP(3-) + alpha-D-glucose 6-phosphate(2-) + H+ in the cytosol. dATP:D-glucose 6-phosphotransferase (2.7.1.1), encoded by NP_011261.1 or NP_010804.3 or NP_116711.3 or NP_009890.1.
- 5.5507 Glycogen -> glycogen 1 g in the cytosol. artificial, no gene assigned.
- H2O + UDP-D-glucose(2-) -> (1,4-alpha-D-glucosyl)n + H+ + UDP(3-) in the cytosol. Glycogen synthase (2.4.1.11) (EC 2.4.1.186), encoded by NP_012984.2 or NP_013359.1 or NP_116670.1.
- (1,4-alpha-D-glucosyl)n -> Glycogen in the cytosol. (2.4.1.18), encoded by NP_010905.1.
- L-glutamine zwitterion + 5-[(5-phospho-1-deoxy-D-ribulos-1-ylimino)methylamino]-1-(5-phospho-beta-D-ribosyl)imidazole-4-carboxamide(4-) -> 5-amino-1-(5-phospho-D-ribosyl)imidazole-4-carboxamide(2-) + D-erythro-1-(imidazol-4-yl)glycerol 3-phosphate(2-) + L-glutamate + H+ in the cytosol. (2.4.2.-|4.1.3.-), no gene assigned.
- L-glutamate -> D-glutamate in the cytosol. 5.1.1.-|5.1.1.3, no gene assigned.
- all-trans-hexaprenyl diphosphate + isopentenyl diphosphate -> all-trans-heptaprenyl diphosphate + diphosphate(3-) in the cytosol. (2.5.1.-) (EC 2.5.1.87), no gene assigned.
- all-trans-heptaprenyl diphosphate + isopentenyl diphosphate -> all-trans-octaprenyl diphosphate(3-) + diphosphate(3-) in the cytosol. (2.5.1.-) (EC 2.5.1.87), no gene assigned.
- isopentenyl diphosphate + all-trans-pentaprenyl diphosphate(3-) -> all-trans-hexaprenyl diphosphate + diphosphate(3-) in the mitochondrion. (2.5.1.-) (EC 2.5.1.87), encoded by NP_010088.1.
- all-trans-hexaprenyl diphosphate + isopentenyl diphosphate -> all-trans-heptaprenyl diphosphate + diphosphate(3-) in the mitochondrion. (2.5.1.-) (EC 2.5.1.87), encoded by NP_010088.1.
- all-trans-heptaprenyl diphosphate + isopentenyl diphosphate -> all-trans-octaprenyl diphosphate(3-) + diphosphate(3-) in the mitochondrion. (2.5.1.-) (EC 2.5.1.87), encoded by NP_010088.1.
- isopentenyl diphosphate + all-trans-pentaprenyl diphosphate(3-) -> all-trans-hexaprenyl diphosphate + diphosphate(3-) in the endoplasmic reticulum. (2.5.1.-) (EC 2.5.1.87), no gene assigned.
- 2 geranylgeranyl diphosphate(3-) -> 15-cis-phytoene + 2 diphosphate(3-) in the cytosol. geranylgeranyl-diphosphate:geranylgeranyl-diphosphate geranylgeranyltransferase (15-cis-phytoene forming) (2.5.1.32), no gene assigned.
- 2-oxoadipate(2-) + 3-hydroxy-L-kynurenine <-> 4-(2-amino-3-hydroxyphenyl)-2,4-dioxobutanoate + L-2-aminoadipate(1-) in the cytosol. 3-Hydroxy-L-kynurenine:2-oxoglutarate aminotransferase (2.6.1.7) (?), no gene assigned.
- L-2-aminoadipate(1-) + ATP(4-) + H+ + NADPH(4-) -> L-2-aminoadipate 6-semialdehyde + AMP(2-) + NADP(3-) + diphosphate(3-) in the cytosol. (S)-2-amino-6-oxohexanoate:NADP+ oxidoreductase (ATP-forming) (1.2.1.95), encoded by NP_009673.1.
- 4-amino-4-deoxychorismate(1-) + H2O -> chorismate(2-) + ammonium in the cytosol. chorismate:L-glutamine aminotransferase (second step) (2.6.1.85), encoded by NP_014431.1.
- CTP(4-) + sedoheptulose 7-phosphate(2-) -> CDP(3-) + H+ + sedoheptulose 1,7-bisphosphate(4-) in the cytosol. ATP:Sedoheptulose 7-phosphate 1-phosphotransferase (2.7.1.11), encoded by NP_011756.1 or NP_013932.1.
- dATP(4-) + 2 H2O -> dAMP(2-) + 2 H+ + 2 diphosphate(3-) in the cytosol. (3.6.1.5), no gene assigned.
- dAMP(2-) + dATP(4-) -> 2 dADP(3-) in the cytosol. adenylate kinase (2.7.4.3), encoded by NP_011097.3 or NP_010115.1 or NP_012603.1 or NP_010512.1.
- CDP-diacylglycerol(2-) + phosphatidylglycerol(1-) -> cardiolipin(2-) + CMP(2-) + H+ in the mitochondrion. (2.7.8.-) (EC 2.7.8.41), encoded by NP_010139.1.
- cardiolipin(2-) + H2O + 2 H+ -> fatty acid + 2-monolysocardiolipin in the mitochondrion. (3.1.1.-), no gene assigned.
- 2-monolysocardiolipin + acyl-CoA -> cardiolipin(2-) + coenzyme A(4-) in the mitochondrion. (2.3.1.-), no gene assigned.
- coenzyme A(4-) + H2O -> 2 H+ + D-pantetheine 4'-phosphate(2-) + adenosine 3',5'-bismonophosphate(4-) in the mitochondrion. CoA nucleotidohydrolase (3.6.1.-), no gene assigned.
- episterol ester + H2O -> 9xi-episterol + fatty acid in the cytosol. sterol estarase (3.1.1.13), encoded by NP_013015.1.
- fatty acid -> 0.1533 palmitate + 0.5665 (9Z)-hexadecenoate + 0.0184 stearate + 0.2503 (9Z)-oleate + 0.0115 tetradecanoate in the cytosol. artificial, no gene assigned.
- palmitate -> 0.25542 fatty acid backbone + 0.25643 chain in the cytosol. palmitate [cytoplasm] SLIME rxn, no gene assigned.
- 0.0427887 chain -> lipid chain in the cytosol. lipid chain pseudoreaction, no gene assigned.
- lipid backbone + lipid chain -> lipid in the cytosol. lipid pseudoreaction - merge, no gene assigned.
- 0.00676 1-phosphatidyl-1D-myo-inositol backbone + 0.00145 fatty acid backbone + 0.00583 phosphatidyl-L-serine backbone + 0.02524 phosphatidylcholine backbone + 0.00678 phosphatidylethanolamine backbone + 0.00671 triglyceride backbone + 0.00178 cardiolipin backbone + 0.0004 inositol-P-ceramide backbone + 0.0002 mannosylinositol phosphorylceramide backbone + 0.0001 ceramide backbone + 0.0005 ergosterol ester backbone -> lipid backbone in the cytosol. lipid backbone pseudoreaction, no gene assigned.
- episterol ester + H2O -> 9xi-episterol + fatty acid in the lipid particle. sterol estarase (3.1.1.13), no gene assigned.
- ergosterol ester + H2O -> ergosterol + fatty acid in the cytosol. sterol estarase (3.1.1.13), encoded by NP_013015.1.